One subsystem of Path2Models BMID000000141237, a genome-scale metabolic model of Streptococcus gordonii str. Challis substr. CH1: 23 reactions and 17 genes.
The model assigns no subsystems; reactions are grouped by the KEGG pathway of their KEGG reaction, so a group may be only a fragment of its pathway. Arrows are two-way because the pipeline did not curate directions.

1. 5-phosphoribosylamine:diphosphate phospho-alpha-D-ribosyltransferase (glutamate-amidating), EC 2.4.2.14
   H2O + L-glutamine zwitterion + 5-phosphoribosyl diphosphate <-> diphosphate(3-) + 5-phosphonato-D-ribosylaminium(1-) + L-glutamate  (intracellular)
   Genes: SGO_0036
   KEGG R01072

2. hydrogen-carbonate:L-glutamine amido-ligase (ADP-forming, carbamate-phosphorylating), EC 6.3.5.5
   H2O + 2 ATP + L-glutamine zwitterion + bicarbonate <-> 2 H(+) + carbamoyl phosphate(2-) + 2 ADP + L-glutamate + phosphate  (intracellular)
   Genes: SGO_1103 or SGO_1104
   KEGG R00575

3. carbamoyl-phosphate:L-aspartate carbamoyltransferase, EC 2.1.3.2
   H(+) + N-carbamoyl-L-aspartate(2-) + phosphate <-> carbamoyl phosphate(2-) + L-aspartate(1-)  (intracellular)
   Genes: SGO_1109
   KEGG R01397

4. IMP:L-aspartate ligase (GDP-forming), EC 6.3.4.4
   H(+) + IMP(2-) + L-aspartate(1-) + GTP <-> 2 H(+) + GDP(2-) + N(6)-(1,2-dicarboxylatoethyl)-AMP(4-) + phosphate  (intracellular)
   Genes: SGO_1989
   KEGG R01135

5. N6-(1,2-dicarboxyethyl)AMP AMP-lyase (fumarate-forming), EC 4.3.2.2
   AMP + fumarate(2-) <-> N(6)-(1,2-dicarboxylatoethyl)-AMP(4-)  (intracellular)
   Genes: SGO_2085
   KEGG R01083

6. L-Asparagine amidohydrolase, EC 3.5.1.1, 3.5.1.38, 3.5.5.4
   NH4(+) + L-aspartate(1-) <-> L-asparagine zwitterion + H2O  (intracellular)
   Genes: SGO_0425
   KEGG R00485

7. L-aspartate:ammonia ligase (AMP-forming), EC 6.3.1.1, 6.3.5.4
   H(+) + diphosphate(3-) + AMP + L-asparagine zwitterion <-> NH4(+) + ATP + L-aspartate(1-)  (intracellular)
   Genes: SGO_0425
   KEGG R00483

8. L-Citrulline:L-aspartate ligase (AMP-forming), EC 6.3.4.5
   H(+) + diphosphate(3-) + AMP + (N(omega)-L-arginino)succinate(1-) <-> L-citrulline zwitterion + ATP + L-aspartate(1-)  (intracellular)
   Genes: SGO_0175
   KEGG R01954

9. L-aspartate:L-glutamine amido-ligase (AMP-forming), EC 6.3.5.4
   H2O + ATP + L-glutamine zwitterion + L-aspartate(1-) <-> H(+) + diphosphate(3-) + AMP + L-asparagine zwitterion + L-glutamate  (intracellular)
   Genes: SGO_0425
   KEGG R00578

10. L-Alanine:2-oxoglutarate aminotransferase, EC 2.6.1.2
   pyruvate + L-glutamate <-> 2-oxoglutarate + L-alanine zwitterion  (intracellular)
   Genes: SGO_0429 or SGO_0708
   KEGG R00258

11. L-Glutamate:NADP+ oxidoreductase (deaminating), EC 1.4.1.13, 1.4.1.2, 1.4.1.3, 1.4.1.4
   H2O + NADP(+) + L-glutamate <-> H(+) + NH4(+) + 2-oxoglutarate + NADPH  (intracellular)
   Genes: SGO_0276
   KEGG R00248

12. L-glutamate:NAD+ oxidoreductase (deaminating), EC 1.4.1.2, 1.4.1.3, 1.4.1.4
   H2O + NAD(+) + L-glutamate <-> H(+) + NADH(2-) + NH4(+) + 2-oxoglutarate  (intracellular)
   Genes: SGO_0276
   KEGG R00243

13. L-glutamate:NAD+ oxidoreductase (transaminating), EC 1.4.1.14
   H(+) + NADH(2-) + 2-oxoglutarate + L-glutamine zwitterion <-> NAD(+) + 2 L-glutamate  (intracellular)
   Genes: SGO_0276
   KEGG R00093

14. L-Glutamate:ammonia ligase (ADP-forming), EC 6.3.1.2
   H(+) + L-glutamine zwitterion + ADP + phosphate <-> NH4(+) + ATP + L-glutamate  (intracellular)
   Genes: SGO_0215
   KEGG R00253

15. L-glutamine:D-fructose-6-phosphate isomerase (deaminating), EC 2.6.1.16
   L-glutamine zwitterion + beta-D-fructofuranose 6-phosphate(2-) <-> 2-ammonio-2-deoxy-D-glucopyranose 6-phosphate(1-) + L-glutamate  (intracellular)
   Genes: SGO_1757 or SGO_1258 or SGO_1586
   KEGG R00768

16. L-Glutamine amidohydrolase, EC 1.4.1.13, 1.4.7.1, 3.5.1.2, 3.5.1.38, 4.3.3.6, 6.3.5.4, 6.3.5.5
   H2O + L-glutamine zwitterion <-> NH4(+) + L-glutamate  (intracellular)
   Genes: SGO_0215
   KEGG R00256

17. L-Glutamate:NADP+ oxidoreductase (transaminating), EC 1.4.1.13
   H(+) + 2-oxoglutarate + L-glutamine zwitterion + NADPH <-> NADP(+) + 2 L-glutamate  (intracellular)
   Genes: SGO_0276
   KEGG R00114

18. L-Aspartate:2-oxoglutarate aminotransferase, EC 2.6.1.1
   oxaloacetate + L-glutamate <-> 2-oxoglutarate + L-aspartate(1-)  (intracellular)
   Genes: SGO_0429
   KEGG R00355

19. L-alanine:oxaloacetate aminotransferase, EC 2.6.1.12
   pyruvate + L-aspartate(1-) <-> L-alanine zwitterion + oxaloacetate  (intracellular)
   Genes: SGO_0429 or SGO_0708
   KEGG R00400

20. L-Alanine:NAD+ oxidoreductase (deaminating), EC 1.4.1.1
   H2O + L-alanine zwitterion + NAD(+) <-> H(+) + NADH(2-) + NH4(+) + pyruvate  (intracellular)
   Genes: SGO_0708 or SGO_0429
   KEGG R00396

21. Carbon-dioxide:ammonia ligase (ADP-forming,carbamate-phosphorylating), EC 6.3.4.16
   3 H(+) + carbamoyl phosphate(2-) + 2 ADP + phosphate <-> CO(2) + NH4(+) + H2O + 2 ATP  (intracellular)
   Genes: SGO_1591
   KEGG R00149

22. L-Alanine:glyoxylate aminotransferase, EC 2.6.1.44
   pyruvate + glycine <-> L-alanine zwitterion + glyoxylate  (intracellular)
   Genes: SGO_0429 or SGO_0708
   KEGG R00369

23. 2-(Nomega-L-arginino)succinate arginine-lyase (fumarate-forming), EC 4.3.2.1
   L-argininium(1+) + fumarate(2-) <-> (N(omega)-L-arginino)succinate(1-)  (intracellular)
   Genes: SGO_0176
   KEGG R01086

Genes: SGO_0036, SGO_2085, SGO_1989, SGO_1103, SGO_1104, SGO_1109, SGO_0425, SGO_0175, SGO_0176, SGO_0429, SGO_0708, SGO_0276, SGO_0215, SGO_1757, SGO_1258, SGO_1586, SGO_1591

Subsystem: Alanine, aspartate and glutamate metabolism